Galactose metabolism in Peptacetobacter hiranonis
Subsystem of 89152.14 (emmamglass/ProbioticsAndWomensHealth), a genome-scale metabolic model of Peptacetobacter hiranonis. It holds 12 reactions and 16 genes.
The model file names no subsystems; reactions are grouped by the subsystem or pathway that their identifiers have in BiGG, VMH, KEGG or MetaCyc, so a group may be only a fragment of its pathway.
The model names genes by KEGG entries, such as phx:KGNDJEFE_01766. These are probably homologs, not this organism's own genes.

- Dulcose + Protein N-pros-phosphohistidine ⇌ Galactitol 1-phosphate + Protein histidine in the cytosol. Protein-N(pai)-phosphohistidine:sugar N(pai)-phosphotransferase (EC 2.7.1.69), encoded by phx:KGNDJEFE_01766 or phx:KGNDJEFE_00469 or phx:KGNDJEFE_00471 or phx:KGNDJEFE_01767 or phx:KGNDJEFE_00470 or phx:KGNDJEFE_01768.
- beta-Lactose + Protein N-pros-phosphohistidine ⇌ Lactose-6-phosphate + Protein histidine in the cytosol. Protein-N(pai)-phosphohistidine:sugar N(pai)-phosphotransferase (EC 2.7.1.69), encoded by ssui:T15_0916 or tap:GZ22_12250 or sfq:C7J90_06165 or csb:CLSA_c41100.
- UDP-glucose ⇌ UDP-galactose in the cytosol. 4-epimerase (EC 5.1.3.2), encoded by phx:KGNDJEFE_00802.
- D-Galactose 1-phosphate + UDP-glucose ⇌ UDP-galactose + Glucose-1-phosphate in the cytosol. UDPglucose:alpha-D-galactose-1-phosphate uridylyltransferase (EC 2.7.7.12), encoded by phx:KGNDJEFE_01468.
- D-Tagatose 6-phosphate + CTP ⇌ D-Tagatose 1,6-biphosphate + H+ + CDP in the cytosol. CTP:D-Tagatose 6-phosphate 1-phosphotransferase (EC 2.7.1.11), encoded by phx:KGNDJEFE_00463.
- ITP + D-Tagatose 6-phosphate ⇌ H+ + IDP + D-Tagatose 1,6-biphosphate in the cytosol. ITP:D-Tagatose 6-phosphate 1-phosphotransferase (EC 2.7.1.11), encoded by phx:KGNDJEFE_00463.
- UTP + D-Tagatose 6-phosphate ⇌ UDP + H+ + D-Tagatose 1,6-biphosphate in the cytosol. UTP:D-Tagatose 6-phosphate 1-phosphotransferase (EC 2.7.1.11), encoded by phx:KGNDJEFE_00463.
- ATP + D-Tagatose 6-phosphate ⇌ ADP + H+ + D-Tagatose 1,6-biphosphate in the cytosol. ATP:D-tagatose-6-phosphate 1-phosphotransferase (EC 2.7.1.11, 2.7.1.144, 2.7.1.56), encoded by phx:KGNDJEFE_00463 or phx:KGNDJEFE_00474.
- D-Tagatose 1,6-biphosphate ⇌ Glycerone-phosphate + Glyceraldehyde3-phosphate in the cytosol. D-Tagatose 1,6-Bisphosphate D-Glyceraldehyde-3-Phosphate-Lyase (Glycerone-Phosphate-Forming) (EC 4.1.2.40), encoded by phx:KGNDJEFE_00472.
- Stachyose + H2O ⇌ Manninotriose + D-Fructose in the cytosol. Stachyose Fructohydrolase (EC 3.2.1.26), encoded by phx:KGNDJEFE_00810.
- H2O + Sucrose ⇌ D-Fructose + ALPHA-D-GLUCOSE in the cytosol. Sucrose Alpha-Glucohydrolase (EC 3.2.1.10, 3.2.1.20, 3.2.1.26), encoded by phx:KGNDJEFE_00810.
- Melitose + H2O ⇌ Melibiose + D-Fructose in the cytosol. Raffinose Fructohydrolase (EC 3.2.1.26), encoded by phx:KGNDJEFE_00810.

Genes: phx:KGNDJEFE_01766, phx:KGNDJEFE_00469, phx:KGNDJEFE_00471, phx:KGNDJEFE_01767, phx:KGNDJEFE_00470, phx:KGNDJEFE_01768, phx:KGNDJEFE_00802, phx:KGNDJEFE_00463, phx:KGNDJEFE_00474, ssui:T15_0916, tap:GZ22_12250, sfq:C7J90_06165, csb:CLSA_c41100, phx:KGNDJEFE_01468, phx:KGNDJEFE_00810, phx:KGNDJEFE_00472